1262836.0 (lanl/friendlyNets): Starch and sucrose metabolism
Organism: Clostridium sp. CAG:75
7 reactions and 8 genes.
The model file names no subsystems; reactions are grouped by the subsystem or pathway that their identifiers have in BiGG, VMH, KEGG or MetaCyc, so a group may be only a fragment of its pathway.

reaction | equation | compartment | EC | gene rule | PMID
Maltose:phosphate 1-beta-D-glucosyltransferase | Phosphate + Maltose ⇌ beta-D-Glucose 1-phosphate + D-Glucose | cytosol | 2.4.1.8 | CCZ52378.1 or CCZ53727.1 | -
Amylomaltase (maltotetraose) | Maltose + Maltotetraose ⇌ D-Glucose + Maltopentaose | cytosol | 2.4.1.25, 2.4.1.8, 3.2.1.20 | CCZ53497.1 | -
Amylomaltase (maltopentaose) | Maltose + Maltopentaose ⇌ Maltohexaose + D-Glucose | cytosol | 2.4.1.25, 2.4.1.8, 3.2.1.20 | CCZ53497.1 | -
Amylomaltase (maltotriose) | Amylotriose + Maltose ⇌ D-Glucose + Maltotetraose | cytosol | 2.4.1.25, 2.4.1.8, 3.2.1.20 | CCZ53497.1 | -
cellobiose:phosphate alpha-D-glucosyltransferase | Phosphate + CELB ⇌ D-Glucose + Glucose-1-phosphate | cytosol | 2.4.1.20 | CCZ51730.1 | -
ATP:alpha-D-glucose-1-phosphate adenylyltransferase | ATP + Glucose-1-phosphate → ADPglucose + PPi | cytosol | 2.7.7.27 | CCZ53012.1 or CCZ53011.1 | -
cellobiose glucohydrolase | CELB + H2O → 2 D-Glucose | cytosol | 3.2.1.21, 3.2.1.74 | CCZ51972.1 or CCZ52593.1 | -

Genes: CCZ53497.1, CCZ53012.1, CCZ53011.1, CCZ52378.1, CCZ53727.1, CCZ51972.1, CCZ52593.1, CCZ51730.1